One subsystem of AGORA2 Enterococcus faecium TX0133a04, a genome-scale metabolic model of Enterococcus faecium TX0133a04, version 2.01: 14 reactions and 9 genes.

- H2O + O-Acylcarnitine <=> R total + L-Carnitine + H+ in the cytosol. O-Acylcarnitine acylhydrolase, encoded by HMPREF9525_RS04565.
- acyl carrier protein + Acetyl-CoA <=> Acetyl-ACP + CoA in the cytosol. Acetyl Coenzyme A Acp Transacylase (EC 2.3.1.38), encoded by HMPREF9525_RS08560 and HMPREF9525_RS08580.
- H2O + Palmitoyl-CoA (n-C16:0CoA) => CoA + H+ + Hexadecanoate (n-C16:0) in the cytosol. fatty-acid-CoA thioesterase (hexadecanoate) (EC 3.1.2.2, 3.1.2.22), encoded by WP_002289317.1.
- H2O + Stearoyl-CoA (n-C18:0CoA) => CoA + H+ + octadecanoate (n-C18:0) in the cytosol. fatty-acid-CoA thioesterase (octadecanoate) (EC 3.1.2.2), encoded by WP_002289317.1.
- H2O + Octadecenoyl-CoA (n-C18:1CoA) => CoA + H+ + octadecenoate (n-C18:1) in the cytosol. fatty-acid-CoA thioesterase (octadecenoate), encoded by WP_002289317.1.
- H2O + alpha-Linolenoyl-CoA => CoA + H+ + alpha-linolenate in the cytosol. Palmitoyl Coenzyme A Hydrolase (EC 3.1.2.2), encoded by WP_002289317.1.
- H2O + timnodonyl coenzyme A => CoA + H+ + timnodonic acid C20:5, n-3 in the cytosol. Palmitoyl Coenzyme A Hydrolase (EC 3.1.2.2), encoded by WP_002289317.1.
- cervonyl coenzyme A + H2O => CoA + cervonic acid, C22:6 n-3 + H+ in the cytosol. Palmitoyl Coenzyme A Hydrolase (EC 3.1.2.2), encoded by WP_002289317.1.
- H2O + linoleic coenzyme A => CoA + H+ + linoleate in the cytosol. Palmitoyl Coenzyme A Hydrolase (EC 3.1.2.2), encoded by WP_002289317.1.
- H2O + gamma-linolenoyl-CoA(4-) => CoA + H+ + gamma-linolenate in the cytosol. Palmitoyl Coenzyme A Hydrolase (EC 3.1.2.2), encoded by WP_002289317.1.
- dihomo-gamma-linolenyl coenzyme A + H2O => CoA + dihomo-gamma-linolenic acid (n-6) + H+ in the cytosol. Palmitoyl Coenzyme A Hydrolase (EC 3.1.2.2), encoded by WP_002289317.1.
- arachidonoyl-CoA(4-) + H2O => arachidonate + CoA + H+ in the cytosol. Palmitoyl Coenzyme A Hydrolase (EC 3.1.2.2), encoded by WP_002289317.1.
- acyl carrier protein + Malonyl-CoA <=> CoA + Malonyl-[acyl-carrier protein] in the cytosol. Malonyl Coenzyme A-Acp Transacylase (EC 2.3.1.85), encoded by HMPREF9525_RS08570 or HMPREF9525_RS05840 or fabD.
- O2 + Palmitoyl-CoA (n-C16:0CoA) + All-trans-Retinol => Retinyl Palmitate + CoA + H2O in the cytosol. Palmitoyl-CoA:retinol O-acyltransferase, encoded by HMPREF9525_RS01715 or pta.

Genes: HMPREF9525_RS04565, HMPREF9525_RS08560, HMPREF9525_RS08580, WP_002289317.1, HMPREF9525_RS08570, HMPREF9525_RS05840, fabD, HMPREF9525_RS01715, pta

Subsystem: Fatty acid oxidation